Organism: Rattus norvegicus
Category: Metabolite Pathway / Metabolic
Propagated by homology from SMP0024661

Summary
A triglyceride (TG, triacylglycerol, TAG, or triacylglyceride) is an ester derived from glycerol and three fatty acids. Triglycerides are the main constituents of body fat in humans and other animals, as well as vegetable fat. They are also present in the blood to enable the bidirectional transference of adipose fat and blood glucose from the liver, and are a major component of human skin oils (Wikipedia). De novo biosynthesis of triglycerides is also known as the phosphatidic acid pathway, and it is mainly associated with the liver and adipose tissue. All membrane-localized enzymes are coloured dark green in the image. First, dihydroxyacetone phosphate (or glycerone phosphate) from glycolysis is used by the cytosolic enzyme glycerol-3-phosphate dehydrogenase [NAD(+)] to synthesize sn-glycerol 3-phosphate. Second, the mitochondrial outer membrane enzyme glycerol-3-phosphate acyltransferase esterifies an acyl-group to the sn-1 position of sn-glycerol 3-phosphate to form 1-acyl-sn-glycerol 3-phosphate (lysophosphatidic acid or LPA). The next three steps are localized to the endoplasmic reticulum membrane. The enzyme 1-acyl-sn-glycerol-3-phosphate acyltransferase converts LPA into phosphatidic acid (1,2-diacyl-sn-glycerol 3-phosphate) by esterifying an acyl-group to the sn-2 position of the glycerol backbone. Next, magnesium-dependent phosphatidate phosphatase catalyzes the conversion of phosphatidic acid into diacylglycerol. Last, the enzyme diacylglycerol O-acyltransferase synthesizes triacylglycerol from diacylglycerol and a fatty acyl-CoA.

Proteins
Glycerol-3-phosphate dehydrogenase [NAD(+)] (Gpd1l, D3ZAP9); Glycerol-3-phosphate acyltransferase 2, mitochondrial (Gpat2, D3ZI76); 1-acylglycerol-3-phosphate O-acyltransferase 1; Lipin 2; Diacylglycerol O-acyltransferase 1 (Dgat1, Q9ERM3)

Metabolites
Coenzyme A; DG(18:3(6Z,9Z,12Z)/18:3(9Z,12Z,15Z)/0:0); Dihydroxyacetone phosphate; Glycerol 3-phosphate; Hydrogen Ion; LPA(18:3(6Z,9Z,12Z)/0:0); NAD; NADH; PA(18:3(6Z,9Z,12Z)/18:3(9Z,12Z,15Z)); Phosphate; Stearidonoyl-CoA; TG(18:3(6Z,9Z,12Z)/18:3(9Z,12Z,15Z)/18:4(6Z,9Z,12Z,15Z)); Water; alpha-Linolenoyl-CoA; gamma-Linolenoyl-CoA

Reactions and transport
1. NADH + Dihydroxyacetone phosphate + Hydrogen Ion => NAD + Glycerol 3-phosphate; enzyme: Glycerol-3-phosphate dehydrogenase [NAD(+)], cytoplasmic (Gpd1l)
2. gamma-Linolenoyl-CoA + Glycerol 3-phosphate => Coenzyme A + LPA(18:3(6Z,9Z,12Z)/0:0); enzyme: Glycerol-3-phosphate acyltransferase 2, mitochondrial (Gpat2)
3. Transport: LPA(18:3(6Z,9Z,12Z)/0:0) [Mitochondrial Outer Membrane] => LPA(18:3(6Z,9Z,12Z)/0:0) [Endoplasmic Reticulum Membrane]
4. alpha-Linolenoyl-CoA + LPA(18:3(6Z,9Z,12Z)/0:0) => Coenzyme A + PA(18:3(6Z,9Z,12Z)/18:3(9Z,12Z,15Z)); enzyme: 1-acylglycerol-3-phosphate O-acyltransferase 1
5. Water + PA(18:3(6Z,9Z,12Z)/18:3(9Z,12Z,15Z)) => DG(18:3(6Z,9Z,12Z)/18:3(9Z,12Z,15Z)/0:0) + Phosphate; enzyme: Lipin 2
6. DG(18:3(6Z,9Z,12Z)/18:3(9Z,12Z,15Z)/0:0) + Stearidonoyl-CoA => Coenzyme A + TG(18:3(6Z,9Z,12Z)/18:3(9Z,12Z,15Z)/18:4(6Z,9Z,12Z,15Z)); enzyme: Diacylglycerol O-acyltransferase (Dgat1)

Linked pathways
Glycolysis via Dihydroxyacetone phosphate

References
PMID 15057822, PMID 22673903

Pathway: De Novo Triacylglycerol Biosynthesis TG(18:3(6Z,9Z,12Z)/18:3(9Z,12Z,15Z)/18:4(6Z,9Z,12Z,15Z)) (SMP0090905, PW091925)